One subsystem of AGORA2 Escherichia coli 2850750, a genome-scale metabolic model of Escherichia coli 2850750, version 2.01: 18 reactions and 9 genes.

- L-alanyl-L-aspartate + H2O <=> L-alanine + L-aspartate in the cytosol. Hydrolysis of L-alanyl-L-aspartate (EC 3.4.11.23), encoded by (EC2850750_RS01910 or WP_001018194.1) or EC2850750_RS25160 or EC2850750_RS14505 or EC2850750_RS06360 or EC2850750_RS02400 or EC2850750_RS05735 or EC2850750_RS15165 or (EC2850750_RS25730 or EC2850750_RS05735).
- L-alanyl-L-glutamine + H2O <=> L-alanine + L-glutamine in the cytosol. Hydrolysis of L-alanyl-L-glutamine (EC 3.4.11.23), encoded by (WP_001018194.1 or EC2850750_RS01910) or EC2850750_RS25160 or EC2850750_RS14505 or EC2850750_RS06360 or EC2850750_RS02400 or EC2850750_RS05735 or EC2850750_RS15165 or (EC2850750_RS25730 or EC2850750_RS05735).
- L-alanyl-L-glutamate + H2O <=> L-alanine + L-glutamate in the cytosol. Hydrolysis of L-alanyl-L-glutamate (EC 3.4.11.23), encoded by (WP_001018194.1 or EC2850750_RS01910) or EC2850750_RS25160 or EC2850750_RS14505 or EC2850750_RS06360 or EC2850750_RS02400 or EC2850750_RS05735 or EC2850750_RS15165 or (EC2850750_RS05735 or EC2850750_RS25730).
- L-alanylglycine + H2O <=> L-alanine + Glycine in the cytosol. Hydrolysis of L-alanylglycine (EC 3.4.11.23), encoded by (EC2850750_RS01910 or WP_001018194.1) or EC2850750_RS25160 or EC2850750_RS14505 or EC2850750_RS06360 or EC2850750_RS02400 or EC2850750_RS05735 or EC2850750_RS15165 or (EC2850750_RS05735 or EC2850750_RS25730).
- L-alanyl-L-histidine + H2O <=> L-alanine + L-histidine in the cytosol. Hydrolysis of L-alanyl-L-histidine (EC 3.4.11.23), encoded by (EC2850750_RS01910 or WP_001018194.1) or EC2850750_RS25160 or EC2850750_RS14505 or EC2850750_RS06360 or EC2850750_RS02400 or EC2850750_RS05735 or EC2850750_RS15165 or (EC2850750_RS05735 or EC2850750_RS25730).
- L-alanyl-L-leucine + H2O <=> L-alanine + L-leucine in the cytosol. Hydrolysis of L-alanyl-L-leucine (EC 3.4.11.23), encoded by (WP_001018194.1 or EC2850750_RS01910) or EC2850750_RS25160 or EC2850750_RS14505 or EC2850750_RS06360 or EC2850750_RS02400 or EC2850750_RS05735 or EC2850750_RS15165 or (EC2850750_RS25730 or EC2850750_RS05735).
- L-alanyl-L-threonine + H2O <=> L-alanine + L-threonine in the cytosol. Hydrolysis of L-alanyl-L-threonine (EC 3.4.11.23), encoded by (EC2850750_RS01910 or WP_001018194.1) or EC2850750_RS25160 or EC2850750_RS14505 or EC2850750_RS06360 or EC2850750_RS02400 or EC2850750_RS05735 or EC2850750_RS15165 or (EC2850750_RS05735 or EC2850750_RS25730).
- H2O + L-methionyl-L-alanine <=> L-alanine + L-methionine in the cytosol. Hydrolysis of L-methionyl-L-alanine (EC 3.4.11.23), encoded by (WP_001018194.1 or EC2850750_RS01910) or EC2850750_RS25160 or EC2850750_RS14505 or EC2850750_RS06360 or EC2850750_RS02400 or EC2850750_RS05735 or EC2850750_RS15165 or (EC2850750_RS25730 or EC2850750_RS05735).
- Glycyl-L-methionine + H2O <=> Glycine + L-methionine in the cytosol. Hydrolysis of Glycyl-L-methionine (EC 3.4.11.23), encoded by (WP_001018194.1 or EC2850750_RS01910) or EC2850750_RS25160 or EC2850750_RS14505 or EC2850750_RS06360 or EC2850750_RS02400 or EC2850750_RS05735 or EC2850750_RS15165 or (EC2850750_RS25730 or EC2850750_RS05735).
- Glycyl-L-asparagine + H2O <=> L-asparagine + Glycine in the cytosol. Hydrolysis of Glycyl-L-asparagine (EC 3.4.11.23), encoded by (WP_001018194.1 or EC2850750_RS01910) or EC2850750_RS25160 or EC2850750_RS14505 or EC2850750_RS06360 or EC2850750_RS02400 or EC2850750_RS05735 or EC2850750_RS15165 or (EC2850750_RS25730 or EC2850750_RS05735).
- Glycyl-L-aspartate + H2O <=> L-aspartate + Glycine in the cytosol. Hydrolysis of Glycyl-L-aspartate (EC 3.4.11.23), encoded by (EC2850750_RS01910 or WP_001018194.1) or EC2850750_RS25160 or EC2850750_RS14505 or EC2850750_RS06360 or EC2850750_RS02400 or EC2850750_RS05735 or EC2850750_RS15165 or (EC2850750_RS25730 or EC2850750_RS05735).
- Glycyl-L-glutamine + H2O <=> L-glutamine + Glycine in the cytosol. Hydrolysis of Glycyl-L-glutamine (EC 3.4.11.23), encoded by (EC2850750_RS01910 or WP_001018194.1) or EC2850750_RS25160 or EC2850750_RS14505 or EC2850750_RS06360 or EC2850750_RS02400 or EC2850750_RS05735 or EC2850750_RS15165 or (EC2850750_RS05735 or EC2850750_RS25730).
- Glycyl-L-glutamate + H2O <=> L-glutamate + Glycine in the cytosol. Hydrolysis of Glycyl-L-glutamate (EC 3.4.11.23), encoded by (WP_001018194.1 or EC2850750_RS01910) or EC2850750_RS25160 or EC2850750_RS14505 or EC2850750_RS06360 or EC2850750_RS02400 or EC2850750_RS05735 or EC2850750_RS15165 or (EC2850750_RS05735 or EC2850750_RS25730).
- Glycylleucine + H2O <=> Glycine + L-leucine in the cytosol. Hydrolysis of Glycylleucine (EC 3.4.11.2), encoded by (EC2850750_RS01910 or WP_001018194.1) or EC2850750_RS25160 or EC2850750_RS14505 or EC2850750_RS06360 or EC2850750_RS02400 or EC2850750_RS05735 or EC2850750_RS15165 or (EC2850750_RS05735 or EC2850750_RS25730).
- Glycylphenylalanine + H2O <=> Glycine + L-phenylalanine in the cytosol. Hydrolysis of Glycylphenylalanine (EC 3.4.11.2), encoded by (WP_001018194.1 or EC2850750_RS01910) or EC2850750_RS25160 or EC2850750_RS14505 or EC2850750_RS06360 or EC2850750_RS02400 or EC2850750_RS05735 or EC2850750_RS15165 or (EC2850750_RS05735 or EC2850750_RS25730).
- Glycylproline + H2O <=> Glycine + L-proline in the cytosol. Hydrolysis of Prolylglycine (EC 3.4.13.18), encoded by (WP_001018194.1 or EC2850750_RS01910) or EC2850750_RS25160 or EC2850750_RS14505 or EC2850750_RS06360 or EC2850750_RS02400 or EC2850750_RS05735 or EC2850750_RS15165 or (EC2850750_RS25730 or EC2850750_RS05735).
- Glycyl-L-tyrosine + H2O <=> Glycine + L-tyrosine in the cytosol. Hydrolysis of Glycyl-L-tyrosine (EC 3.4.11.23), encoded by (EC2850750_RS01910 or WP_001018194.1) or EC2850750_RS25160 or EC2850750_RS14505 or EC2850750_RS06360 or EC2850750_RS02400 or EC2850750_RS05735 or EC2850750_RS15165 or (EC2850750_RS25730 or EC2850750_RS05735).
- Gly-Cys + H2O => L-cysteine + Glycine in the cytosol. Gly-Cys aminopeptidase, encoded by (EC2850750_RS01910 or WP_001018194.1) or EC2850750_RS25160 or EC2850750_RS14505 or EC2850750_RS06360 or EC2850750_RS02400 or EC2850750_RS05735 or EC2850750_RS15165 or (EC2850750_RS25730 or EC2850750_RS05735).

Genes: EC2850750_RS01910, WP_001018194.1, EC2850750_RS25160, EC2850750_RS14505, EC2850750_RS06360, EC2850750_RS02400, EC2850750_RS05735, EC2850750_RS15165, EC2850750_RS25730

Subsystem: Peptide metabolism